AGORA2 Salmonella enterica subsp enterica serovar Heidelberg str CFSAN00322: Ascorbate and aldarate metabolism
Organism: Salmonella enterica subsp enterica serovar Heidelberg str CFSAN00322
6 reactions and 4 genes.

1. L-ascorbate 6-phosphate lactonase (ASCBPL), EC 3.1.1.-
   L-ascorbate-6-phosphate + H2O -> 3-keto-L-gulonate-6-phosphate + H+  (cytosol)
   Genes: CFSAN00322_RS39295

2. galactarate dehydratase (GALCTD), EC 4.2.1.42
   D-Galactarate -> 5-Dehydro-4-deoxy-D-glucarate + H2O  (cytosol)
   Genes: CFSAN00322_RS33190

3. 5-dehydro-4-deoxyglucarate aldolase (GLCRAL), EC 4.1.2.20
   5-Dehydro-4-deoxy-D-glucarate -> 2-Hydroxy-3-oxopropanoate + Pyruvate  (cytosol)
   Genes: CFSAN00322_RS33185

4. 2-dehydro-3-deoxyglucarate aldolase (EC 4.1.2.20) (2DH3DGLCA)
   2-Hydroxy-3-oxopropanoate + Pyruvate <-> 2-Dehydro-3-deoxy-D-glucarate  (cytosol)
   Genes: CFSAN00322_RS33185

5. glucarate dehydratase (GLCRD), EC 4.2.1.40
   D-glucarate(2-) -> 5-Dehydro-4-deoxy-D-glucarate + H2O  (cytosol)
   Genes: CFSAN00322_RS45050

6. D-glucarate hydro-lyase (GLCRHL), EC 4.2.1.40
   D-glucarate(2-) -> 2-Dehydro-3-deoxy-D-glucarate + H2O  (cytosol)
   Genes: CFSAN00322_RS45050